bin_017 (David-Lee86/min-com-choc): allantoin degradation to ureidoglycolate II (ammonia producing)
Organism: an organism or community that the file does not name
3 reactions and 1 gene.

1. (S)(+)-Allantoin amidohydrolase
   (S)-(+)-allantoin + H2O -> H+ + allantoate  (cytosol)

2. allantoate amidinohydrolase (decarboxylating)
   2 H+ + allantoate + H2O -> (S)-ureidoglycine + ammonium + CO2  (cytosol)
   Genes: bin_017_contig9_14756_15991_-

3. Ureidoglycine aminohydrolase
   (S)-ureidoglycine + H2O -> (S)-ureidoglycolate + ammonium  (cytosol)